28129.60 (emmamglass/PATHGENN): Galactose metabolism
Organism: Prevotella denticola
19 reactions and 16 genes.
The model file names no subsystems; reactions are grouped by the subsystem or pathway that their identifiers have in BiGG, VMH, KEGG or MetaCyc, so a group may be only a fragment of its pathway.
The model names genes by KEGG entries, such as jag:GJA_2345. These are probably homologs, not this organism's own genes.

1. Lactose galactohydrolase, EC 3.2.1.108
   beta-Lactose + H2O <-> beta D-Galactose + ALPHA-D-GLUCOSE  (cytosol)
   Genes: jag:GJA_2345 or fmg:HYN48_03960 or pdn:HMPREF9137_0566 or pdn:HMPREF9137_2183 or lrs:PX52LOC_03356 or pdn:HMPREF9137_1735 or alus:STSP2_02529

2. Sucrose Alpha-Glucohydrolase, EC 3.2.1.10, 3.2.1.20, 3.2.1.26
   Sucrose + H2O <-> D-Fructose + ALPHA-D-GLUCOSE  (cytosol)
   Genes: pdn:HMPREF9137_0994 or pdn:HMPREF9137_0671 or bcac:CGC64_02485

3. Stachyose Fructohydrolase, EC 3.2.1.26
   H2O + Stachyose <-> D-Fructose + Manninotriose  (cytosol)
   Genes: pdn:HMPREF9137_0671

4. Raffinose Fructohydrolase, EC 3.2.1.26
   H2O + Melitose <-> D-Fructose + Melibiose  (cytosol)
   Genes: pdn:HMPREF9137_0671

5. Melibiose Galactohydrolase, EC 3.2.1.22
   Melibiose + H2O <-> alpha-D-Galactose + ALPHA-D-GLUCOSE  (cytosol)
   Genes: pdn:HMPREF9137_0438

6. R06070, EC 3.2.1.-, 3.2.1.22
   Melitose + H2O <-> Sucrose + alpha-D-Galactose  (cytosol)
   Genes: pdn:HMPREF9137_0438

7. R03634, EC 3.2.1.22
   Stachyose + H2O <-> Melitose + alpha-D-Galactose  (cytosol)
   Genes: pdn:HMPREF9137_0438

8. Manninotriose Galactohydrolase, EC 3.2.1.22
   Manninotriose + H2O <-> Galactose + Melibiose  (cytosol)
   Genes: pdn:HMPREF9137_0438

9. Galactosylglycerol Galactohydrolase, EC 3.2.1.22
   Galactosylglycerol + H2O <-> Glycerol + Galactose  (cytosol)
   Genes: pdn:HMPREF9137_0438

10. Melibiitol Galactohydrolase, EC 3.2.1.22
   Melibiitol + H2O <-> Sorbitol + Galactose  (cytosol)
   Genes: pdn:HMPREF9137_0438

11. Epimelibiose Galactohydrolase, EC 3.2.1.22
   Epimelibiose + H2O <-> D-Mannose + Galactose  (cytosol)
   Genes: pdn:HMPREF9137_0438

12. 3-O-Alpha-D-Galactosyl-1D-Myo-Inositol Galactohydrolase, EC 3.2.1.22
   Galactinol + H2O <-> L-Inositol + Galactose  (cytosol)
   Genes: pdn:HMPREF9137_0438

13. ATP:D-galactose 1-phosphotransferase, EC 2.7.1.6
   ATP + Galactose <-> D-Galactose 1-phosphate + ADP + H+  (cytosol)
   Genes: pdn:HMPREF9137_1886

14. CTP:D-Tagatose 6-phosphate 1-phosphotransferase, EC 2.7.1.11
   D-Tagatose 6-phosphate + CTP <-> D-Tagatose 1,6-biphosphate + H+ + CDP  (cytosol)
   Genes: pdn:HMPREF9137_1011

15. ITP:D-Tagatose 6-phosphate 1-phosphotransferase, EC 2.7.1.11
   ITP + D-Tagatose 6-phosphate <-> IDP + H+ + D-Tagatose 1,6-biphosphate  (cytosol)
   Genes: pdn:HMPREF9137_1011

16. UTP:D-Tagatose 6-phosphate 1-phosphotransferase, EC 2.7.1.11
   UTP + D-Tagatose 6-phosphate <-> UDP + H+ + D-Tagatose 1,6-biphosphate  (cytosol)
   Genes: pdn:HMPREF9137_1011

17. ATP:D-tagatose-6-phosphate 1-phosphotransferase, EC 2.7.1.11, 2.7.1.144, 2.7.1.56
   ATP + D-Tagatose 6-phosphate <-> ADP + H+ + D-Tagatose 1,6-biphosphate  (cytosol)
   Genes: pdn:HMPREF9137_1011

18. 4-epimerase, EC 5.1.3.2
   UDP-glucose <-> UDP-galactose  (cytosol)
   Genes: pdn:HMPREF9137_2369 or pet:PEIBARAKI_6734

19. UDP-D-galactopyranose furanomutase, EC 5.4.99.9
   UDP-galactose <-> UDP-D-galacto-1,4-furanose  (cytosol)
   Genes: poc:NCTC13071_01973